Salmonella typhimurium LT2 (ModelSEED/ProjectNotebooks): Terpenoid backbone biosynthesis
Organism: Salmonella enterica subsp. enterica serovar Typhimurium str. LT2
13 reactions and 9 genes.
The model file names no subsystems; reactions are grouped by the subsystem or pathway that their identifiers have in BiGG, VMH, KEGG or MetaCyc, so a group may be only a fragment of its pathway.

1. dimethyallyl diphosphate:NADP+ oxidoreductase (rxn04996), EC 1.17.1.2
   NADPH + H+ + 1-Hydroxy-2-methyl-2-butenyl 4-diphosphate → H2O + DMAPP + NADP  (cytosol)
   Genes: peg_50

2. Isopentenyl-diphosphate delta3-delta2-isomerase (rxn00830), EC 5.3.3.2
   Isopentenyldiphosphate ⇌ DMAPP  (cytosol)
   Genes: peg_2932

3. Dimethylallyl-diphosphate:isopentenyl-diphosphate (rxn01213), EC 2.5.1.1
   Isopentenyldiphosphate + DMAPP → Geranyldiphosphate + PPi  (cytosol)
   Genes: peg_408 and peg_3191

4. Geranyl-diphosphate:isopentenyl-diphosphate geranyltrans-transferase (rxn01466), EC 2.5.1.10
   Isopentenyldiphosphate + Geranyldiphosphate → Farnesyldiphosphate + PPi  (cytosol)
   Genes: peg_408 and peg_3191

5. trans,trans-Farnesyl-diphosphate:isopentenyl-diphosphate (rxn01486), EC 2.5.1.29
   Isopentenyldiphosphate + Farnesyldiphosphate → Geranylgeranyl diphosphate + PPi  (cytosol)
   Genes: peg_3191

6. isopentenyl-diphosphate:NAD(P)+ oxidoreductase (rxn04113), EC 1.17.1.2
   NADPH + H+ + 1-Hydroxy-2-methyl-2-butenyl 4-diphosphate → Isopentenyldiphosphate + H2O + NADP  (cytosol)
   Genes: peg_50

7. di-trans,poly-cis-Decaprenyl-diphosphate:isopentenyl-diphosphate (rxn04308), EC 2.5.1.31
   7 Isopentenyldiphosphate + trans,trans,cis-Geranylgeranyl diphosphate → Bactoprenyl diphosphate + 7 PPi  (cytosol)
   Genes: peg_219

8. 1-hydroxy-2-methyl-2-(E)-butenyl 4-diphosphate reductase (ipdp) (rxn08756), EC 1.17.1.2
   NADH + H+ + 1-Hydroxy-2-methyl-2-butenyl 4-diphosphate → Isopentenyldiphosphate + H2O + NAD  (cytosol)
   Genes: peg_50

9. 1-Deoxy-D-xylulose-5-phosphate isomeroreductase (rxn03958), EC 1.1.1.267
   2-C-methyl-D-erythritol4-phosphate + NADP ⇌ NADPH + 1-deoxy-D-xylulose5-phosphate + H+  (cytosol)
   Genes: peg_218

10. 1-hydroxy-2-methyl-2-(E)-butenyl 4-diphosphate reductase (dmpp) (rxn08352), EC 1.17.1.2
   NADH + H+ + 1-Hydroxy-2-methyl-2-butenyl 4-diphosphate → H2O + DMAPP + NAD  (cytosol)
   Genes: peg_50

11. CTP: 2-C-Methyl-D-erythritol 4-phosphate cytidylyltransferase (rxn03907), EC 2.7.7.60
   CTP + 2-C-methyl-D-erythritol4-phosphate ⇌ 4--cytidine5-diphospho-2-C-methyl-D-erythritol + PPi  (cytosol)
   Genes: peg_2826

12. ATP: 4-(Cytidine 5'-diphospho)-2-C-methyl-D-erythritol (rxn03908), EC 2.7.1.148
   ATP + 4--cytidine5-diphospho-2-C-methyl-D-erythritol ⇌ 2-phospho-4--cytidine5-diphospho-2-C-methyl-D-erythritol + ADP  (cytosol)
   Genes: peg_1720

13. 2-Phospho-4-(cytidine 5'-diphospho)-2-C-methyl-D-erythritol (rxn03910), EC 4.6.1.12
   2-phospho-4--cytidine5-diphospho-2-C-methyl-D-erythritol ⇌ 2-C-methyl-D-erythritol2-4-cyclodiphosphate + CMP  (cytosol)
   Genes: peg_2825